Lysine biosynthesis - Mycobacterium tuberculosis Haarlem/NITR202
KEGG pathway mtuh00300
Organism: Mycobacterium tuberculosis Haarlem/NITR202 (Prokaryotes > Bacteria > Actinomycetota > Mycobacterium)
Genes are placed on KEGG's reference pathway by orthology. The organism may not use every step.
Class: Metabolism > Amino acid metabolism

[Lysine biosynthesis, succinyl-DAP pathway, aspartate => lysine (module M00016, partly present)]
Step 1: L-Aspartate => 4-Phospho-L-aspartate. ATP + L-Aspartate <=> ADP + 4-Phospho-L-aspartate (R00480, EC 2.7.2.4). Catalysed by aspartate kinase: I917_26005.
Step 2: 4-Phospho-L-aspartate => L-Aspartate 4-semialdehyde. Reaction R02291. No gene is listed for this step.
Step 3: L-Aspartate 4-semialdehyde => (2S,4S)-4-Hydroxy-2,3,4,5-tetrahydrodipicolinate. L-Aspartate 4-semialdehyde + Pyruvate <=> (2S,4S)-4-Hydroxy-2,3,4,5-tetrahydrodipicolinate + H2O (R10147, EC 4.3.3.7). Catalysed by 4-hydroxy-tetrahydrodipicolinate synthase: I917_19305.
Step 4: (2S,4S)-4-Hydroxy-2,3,4,5-tetrahydrodipicolinate => 2,3,4,5-Tetrahydrodipicolinate. 2,3,4,5-Tetrahydrodipicolinate + NAD+ + H2O <=> (2S,4S)-4-Hydroxy-2,3,4,5-tetrahydrodipicolinate + NADH + H+ (R04198, EC 1.17.1.8). Catalysed by 4-hydroxy-tetrahydrodipicolinate reductase: I917_19435. Alternatively: 2,3,4,5-Tetrahydrodipicolinate + NADP+ + H2O <=> (2S,4S)-4-Hydroxy-2,3,4,5-tetrahydrodipicolinate + NADPH + H+ (R04199, EC 1.17.1.8). Catalysed by 4-hydroxy-tetrahydrodipicolinate reductase: I917_19435.
Step 5: 2,3,4,5-Tetrahydrodipicolinate => N-Succinyl-2-L-amino-6-oxoheptanedioate. Reaction R04365. No gene is listed for this step.
Step 6: N-Succinyl-2-L-amino-6-oxoheptanedioate <=> N-Succinyl-LL-2,6-diaminoheptanedioate. N-Succinyl-LL-2,6-diaminoheptanedioate + 2-Oxoglutarate <=> N-Succinyl-2-L-amino-6-oxoheptanedioate + L-Glutamate (R04475, EC 2.6.1.17). Catalysed by acetylornithine/N-succinyldiaminopimelate aminotransferase: argD (I917_11715); N-succinyldiaminopimelate aminotransferase: I917_06040.
Step 7: N-Succinyl-LL-2,6-diaminoheptanedioate => LL-2,6-Diaminoheptanedioate. Reaction R02734. No gene is listed for this step.
Step 8: LL-2,6-Diaminoheptanedioate <=> meso-2,6-Diaminoheptanedioate (R02735, EC 5.1.1.7). Catalysed by diaminopimelate epimerase: dapF (I917_19130).
Step 9: meso-2,6-Diaminoheptanedioate => L-Lysine. Reaction R00451. No gene is listed for this step.

[Further reactions]
- meso-2,6-Diaminoheptanedioate => UDP-N-acetylmuramoyl-L-alanyl-gamma-D-glutamyl-meso-2,6-diaminopimelate. ATP + UDP-N-acetylmuramoyl-L-alanyl-D-glutamate + meso-2,6-Diaminoheptanedioate <=> ADP + Orthophosphate + UDP-N-acetylmuramoyl-L-alanyl-gamma-D-glutamyl-meso-2,6-diaminopimelate (R02788, EC 6.3.2.13). Catalysed by UDP-N-acetylmuramoyl-L-alanyl-D-glutamate--2,6-diaminopimelate ligase: murE (I917_15180).
